Kineococcus radiotolerans SRS30216 SEED model (ModelSEED/ProjectNotebooks): Fermentations: Mixed acid
Organism: Kineococcus radiotolerans SRS30216 = ATCC BAA-149
3 reactions and 3 genes.

- ATP + Acetate + H+ <=> ADP + Acetylphosphate in the cytosol. ATP:acetate phosphotransferase (EC 2.7.2.1), encoded by peg.4724.
- Phosphate + Oxaloacetate + 2 H+ <=> H2O + CO2 + Phosphoenolpyruvate in the cytosol. Orthophosphate:oxaloacetate carboxyl-lyase (phosphorylating) (EC 4.1.1.31), encoded by peg.4405.
- NAD + Ethanol <=> NADH + H+ + Acetaldehyde in the cytosol. Ethanol:NAD+ oxidoreductase (EC 1.1.1.1), encoded by peg.227.